BmicrotiRI (maureencarey/paradigm): Cofactor and Prosthetic Group Biosynthesis
Organism: an organism or community that the file does not name
63 reactions and 44 genes.
The model file names no subsystems; reactions are grouped by the subsystem or pathway that their identifiers have in BiGG, VMH, KEGG or MetaCyc, so a group may be only a fragment of its pathway.

1. Dihydrofolate synthase (DHFS), EC 6.3.2.12, 6.3.2.17
   ATP + Dihydropteroate + L-Glutamate -> ADP + 7,8-Dihydrofolate + H+ + Phosphate  (cytoplasm)
   Genes: BmR1_04g09075-t32_1-p1

2. Dihydrofolate reductase (DHFR), EC 1.5.1.3
   7,8-Dihydrofolate + H+ + Nicotinamide adenine dinucleotide phosphate - reduced -> Nicotinamide adenine dinucleotide phosphate + 5,6,7,8-Tetrahydrofolate  (cytoplasm)
   Genes: BMR1_02g03680-t32_1-p1

3. Erythrose 4-phosphate dehydrogenase (E4PD), EC 1.2.1.72
   D-Erythrose 4-phosphate + H2O + Nicotinamide adenine dinucleotide -> 4-Phospho-D-erythronate + 2 H+ + Nicotinamide adenine dinucleotide - reduced  (cytoplasm)
   Genes: BMR1_01G00230-t32_1-p1 or BMR1_01G00234-t32_1-p1

4. Glutamyl-tRNA synthetase (GLUTRS), EC 6.1.1.17, 6.1.1.24
   ATP + L-Glutamate + TRNA (Glu) -> AMP + L-Glutamyl-tRNA(Glu) + Diphosphate  (cytoplasm)
   Genes: BMR1_03g03495-t32_1-p1 or BmR1_04g04960-t32_1-p1

5. Glutathione oxidoreductase (GTHOr), EC 1.8.1.7
   Oxidized glutathione + H+ + Nicotinamide adenine dinucleotide phosphate - reduced -> 2 Reduced glutathione + Nicotinamide adenine dinucleotide phosphate  (cytoplasm)
   Genes: BMR1_02g03520-t32_1-p1

6. Lipoate-ATP adenylate transferase (LIPATPT), EC 6.3.1.20, 2.7.7.63
   ATP + Lipoate -> Lipoyl-AMP + Diphosphate  (cytoplasm)
   Genes: BMR1_03g02215-t32_1-p1

7. Lipoyl-adenylate protein ligase (LIPAMPL)
   Lipoyl-AMP -> AMP + Lipoate (protein bound)  (cytoplasm)
   Genes: BMR1_03g02215-t32_1-p1

8. NAD kinase (NADK), EC 2.7.1.23
   ATP + Nicotinamide adenine dinucleotide -> ADP + H+ + Nicotinamide adenine dinucleotide phosphate  (cytoplasm)
   Genes: BMR1_03g04780-t32_1-p1

9. Pantothenate kinase (PNTK), EC 2.7.1.33
   ATP + (R)-Pantothenate -> D-4'-Phosphopantothenate + ADP + H+  (cytoplasm)
   Genes: BMR1_02g03650-t32_1-p1

10. Porphobilinogen synthase (PPBNGS), EC 4.2.1.24
   2 5-Amino-4-oxopentanoate -> 2 H2O + H+ + Porphobilinogen  (cytoplasm)
   Genes: BMR1_02g02930-t32_1-p1

11. Riboflavin kinase (RBFK), EC 2.7.1.26
   ATP + Riboflavin -> ADP + FMN + H+  (cytoplasm)
   Genes: BMR1_02g04220-t32_1-p1

12. FMN reductase (FMNRx2), EC 1.5.1.-, 1.5.1.39, 1.5.1.38
   FMN + H+ + Nicotinamide adenine dinucleotide phosphate - reduced -> Reduced FMN + Nicotinamide adenine dinucleotide phosphate  (cytoplasm)
   Genes: BMR1_02g03610-t32_1-p1 or BMR1_03g03990-t32_1-p1

13. (L-seryl)adenylate synthase (SERASr)
   ATP + H+ + L-Serine -> Diphosphate + L-seryl-AMP  (cytoplasm)
   Genes: BMR1_03g00530-t32_1-p1

14. 3-Dimethylubiquinonol 3-methyltransferase (DMQMT), EC 2.1.1.64
   2-Octaprenyl-3-methyl-5-hydroxy-6-methoxy-1,4-benzoquinol + S-Adenosyl-L-methionine -> S-Adenosyl-L-homocysteine + H+ + Ubiquinol-8  (cytoplasm)
   Genes: BMR1_03g02105-t32_1-p1

15. Dephospho-CoA kinase (DPCOAK), EC 2.7.1.24
   ATP + Dephospho-CoA -> ADP + Coenzyme A + H+  (cytoplasm)
   Genes: BMR1_03g03890-t32_1-p1

16. Flavin reductase (FLVR), EC 1.5.1.41, 1.5.1.30
   H+ + Nicotinamide adenine dinucleotide phosphate - reduced + Riboflavin -> Nicotinamide adenine dinucleotide phosphate + Reduced riboflavin  (cytoplasm)
   Genes: BMR1_02g03610-t32_1-p1 or BMR1_03g03990-t32_1-p1

17. Octanoate non-lipoylated apo domain ligase (OCTNLL)
   ATP + H+ + Octanoate (n-C8:0) -> AMP + Octanoate (protein bound) + Diphosphate  (cytoplasm)
   Genes: BMR1_03g02215-t32_1-p1

18. 3-Oxo-glutaryl-[ACP] methyl ester reductase (OGMEACPR)
   H+ + Nicotinamide adenine dinucleotide phosphate - reduced + 3-Oxo-glutaryl-[acyl-carrier protein] methyl ester -> 3-Hydroxyglutaryl-[acyl-carrier protein] methyl ester + Nicotinamide adenine dinucleotide phosphate  (cytoplasm)
   Genes: BmR1_04g06415-t32_1-p1

19. 3-Oxo-pimeloyl-[ACP] methyl ester reductase (OPMEACPR)
   H+ + Nicotinamide adenine dinucleotide phosphate - reduced + 3-Oxo-pimeloyl-[acyl-carrier protein] methyl ester -> 3-Hydroxypimeloyl-[acyl-carrier protein] methyl ester + Nicotinamide adenine dinucleotide phosphate  (cytoplasm)
   Genes: BmR1_04g06415-t32_1-p1

20. FAD reductase (FADRx2), EC 1.5.1.45, 1.5.1.30
   Flavin adenine dinucleotide oxidized + H+ + Nicotinamide adenine dinucleotide phosphate - reduced -> Flavin adenine dinucleotide reduced + Nicotinamide adenine dinucleotide phosphate  (cytoplasm)
   Genes: BMR1_02g03610-t32_1-p1 or BMR1_03g03990-t32_1-p1

21. Gamma-glutamylcysteine synthetase (GLUCYS), EC 6.3.2.2
   ATP + L-Cysteine + L-Glutamate -> ADP + Gamma-L-Glutamyl-L-cysteine + H+ + Phosphate  (cytoplasm)
   Genes: BMR1_02g02280-t32_1-p1

22. 2-Octaprenylphenol hydroxylase (OPHHX)
   2-Octaprenylphenol + 0.5 O2 -> 2-Octaprenyl-6-hydroxyphenol  (cytoplasm)
   Genes: BMR1_03g02265-t32_1-p1

23. 2-octaprenyl-6-hydroxyphenol methylase (OHPHM), EC 2.1.1.222
   2-Octaprenyl-6-hydroxyphenol + S-Adenosyl-L-methionine -> 2-Octaprenyl-6-methoxyphenol + S-Adenosyl-L-homocysteine + H+  (cytoplasm)
   Genes: BMR1_03g02105-t32_1-p1

24. S-adenosylmethione:2-demthylmenaquinole methyltransferase (menaquinone 8) (AMMQLT8), EC 2.1.1.163
   2-Demethylmenaquinol 8 + S-Adenosyl-L-methionine -> S-Adenosyl-L-homocysteine + H+ + Menaquinol 8  (cytoplasm)
   Genes: BmR1_04g06695-t32_1-p1

25. Dihydroneopterin triphosphate pyrophosphatase (DNTPPA), EC 3.6.1.67
   2-Amino-4-hydroxy-6-(erythro-1,2,3-trihydroxypropyl)dihydropteridine triphosphate + H2O -> Dihydroneopterin monophosphate + H+ + Diphosphate  (cytoplasm)
   Genes: BMR1_01G00820-t32_1-p1

26. Dihydroneopterin monophosphate dephosphorylase (DNMPPA), EC 3.6.1.-
   Dihydroneopterin monophosphate + H2O -> Dihydroneopterin + Phosphate  (cytoplasm)
   Genes: BMR1_01G00820-t32_1-p1 or BMR1_02g01970-t32_1-p1

27. 2-Octaprenyl-6-methoxy-benzoquinol methylase (OMBZLM), EC 2.1.1.201
   2-Octaprenyl-6-methoxy-1,4-benzoquinol + S-Adenosyl-L-methionine -> 2-Octaprenyl-3-methyl-6-methoxy- 1,4-benzoquinol + S-Adenosyl-L-homocysteine + H+  (cytoplasm)
   Genes: BmR1_04g06695-t32_1-p1

28. Pyridoxine 5'-phosphate oxidase (PDX5POi), EC 1.4.3.5
   O2 + Pyridoxine 5'-phosphate -> Hydrogen peroxide + Pyridoxal 5'-phosphate  (cytoplasm)
   Genes: BmR1_04g07405-t32_1-p1

29. D-alanine transaminase (ALATA_D2)
   D-Alanine + Pyridoxal 5'-phosphate -> Pyridoxamine 5'-phosphate + Pyruvate  (cytoplasm)
   Genes: BMR1_02g01250-t32_1-p1

30. Pyridoxamine 5'-phosphate oxidase (PYAM5PO), EC 1.4.3.5
   H2O + O2 + Pyridoxamine 5'-phosphate -> Hydrogen peroxide + Ammonium + Pyridoxal 5'-phosphate  (cytoplasm)
   Genes: BmR1_04g07405-t32_1-p1

31. Alanine transaminase (ALATA_L2)
   L-Alanine + Pyridoxal 5'-phosphate -> Pyridoxamine 5'-phosphate + Pyruvate  (cytoplasm)
   Genes: BMR1_02g01250-t32_1-p1

32. 1-deoxy-D-xylulose 5-phosphate synthase (DXPS), EC 2.2.1.7
   Glyceraldehyde 3-phosphate + H+ + Pyruvate -> CO2 + 1-deoxy-D-xylulose 5-phosphate  (cytoplasm)
   Genes: BMR1_03g00540-t32_1-p1

33. 1-deoxy-D-xylulose reductoisomerase (DXPRIi), EC 1.1.1.267
   1-deoxy-D-xylulose 5-phosphate + H+ + Nicotinamide adenine dinucleotide phosphate - reduced -> 2-C-methyl-D-erythritol 4-phosphate + Nicotinamide adenine dinucleotide phosphate  (cytoplasm)
   Genes: BMR1_02g02665-t32_1-p1

34. 2-C-methyl-D-erythritol 4-phosphate cytidylyltransferase (MEPCT), EC 2.7.7.60
   2-C-methyl-D-erythritol 4-phosphate + CTP + H+ -> 4-(cytidine 5'-diphospho)-2-C-methyl-D-erythritol + Diphosphate  (cytoplasm)
   Genes: BMR1_01G02480-t32_1-p1

35. 4-(cytidine 5'-diphospho)-2-C-methyl-D-erythritol kinase (CDPMEK), EC 2.7.1.148
   4-(cytidine 5'-diphospho)-2-C-methyl-D-erythritol + ATP -> 2-phospho-4-(cytidine 5'-diphospho)-2-C-methyl-D-erythritol + ADP + H+  (cytoplasm)
   Genes: BMR1_03g01890-t32_1-p1

36. 2-C-methyl-D-erythritol 2,4-cyclodiphosphate synthase (MECDPS), EC 4.6.1.12
   2-phospho-4-(cytidine 5'-diphospho)-2-C-methyl-D-erythritol -> 2-C-methyl-D-erythritol 2,4-cyclodiphosphate + CMP  (cytoplasm)
   Genes: BmR1_04g05000-t32_1-p1

37. 2C-methyl-D-erythritol 2,4 cyclodiphosphate dehydratase (MECDPDH5)
   2-C-methyl-D-erythritol 2,4-cyclodiphosphate + 2 Flavodoxin reduced + H+ -> 2 Flavodoxin semi oxidized + 1-hydroxy-2-methyl-2-(E)-butenyl 4-diphosphate + H2O  (cytoplasm)
   Genes: BMR1_03g01825-t32_1-p1

38. 1-hydroxy-2-methyl-2-(E)-butenyl 4-diphosphate reductase (dmpp) (DMPPS), EC 1.17.1.2
   1-hydroxy-2-methyl-2-(E)-butenyl 4-diphosphate + H+ + Nicotinamide adenine dinucleotide - reduced -> Dimethylallyl diphosphate + H2O + Nicotinamide adenine dinucleotide  (cytoplasm)
   Genes: BmR1_04g05255-t32_1-p1

39. Dimethylallyltranstransferase (DMATT), EC 2.5.1.1
   Dimethylallyl diphosphate + Isopentenyl diphosphate -> Geranyl diphosphate + Diphosphate  (cytoplasm)
   Genes: BMR1_01G00130-t32_1-p1 or BMR1_01G01090-t32_1-p1

40. Geranyltranstransferase (GRTT), EC 2.5.1.10
   Geranyl diphosphate + Isopentenyl diphosphate -> Farnesyl diphosphate + Diphosphate  (cytoplasm)
   Genes: BMR1_01G00130-t32_1-p1 or BMR1_01G01090-t32_1-p1

41. Octaprenyl pyrophosphate synthase (OCTDPS), EC 2.5.1.90
   Farnesyl diphosphate + 5 Isopentenyl diphosphate -> All-trans-Octaprenyl diphosphate + 5 Diphosphate  (cytoplasm)
   Genes: BMR1_01G01090-t32_1-p1

42. Hydroxybenzoate octaprenyltransferase (HBZOPT), EC 2.5.1.39
   4-Hydroxybenzoate + All-trans-Octaprenyl diphosphate -> 3-Octaprenyl-4-hydroxybenzoate + Diphosphate  (cytoplasm)
   Genes: BmR1_04g09587-t32_1-p1

43. Undecaprenyl diphosphate synthase (UDCPDPS), EC 2.5.1.31
   Farnesyl diphosphate + 8 Isopentenyl diphosphate -> 8 Diphosphate + Undecaprenyl diphosphate  (cytoplasm)
   Genes: BMR1_01G01680-t32_1-p1

44. Heme O synthase (HEMEOS), EC 2.5.1.-
   Farnesyl diphosphate + H2O + Protoheme C34H30FeN4O4 -> Heme O C49H56FeN4O5 + Diphosphate  (cytoplasm)
   Genes: BmR1_04g08725-t32_1-p1

45. Heme A synthase (HEMEAS), EC 1.3
   H2O + Heme O C49H56FeN4O5 -> 4 H+ + Heme A C49H55FeN4O6  (cytoplasm)

46. 1-hydroxy-2-methyl-2-(E)-butenyl 4-diphosphate reductase (ipdp) (IPDPS), EC 1.17.1.2
   1-hydroxy-2-methyl-2-(E)-butenyl 4-diphosphate + H+ + Nicotinamide adenine dinucleotide - reduced -> H2O + Isopentenyl diphosphate + Nicotinamide adenine dinucleotide  (cytoplasm)
   Genes: BmR1_04g05255-t32_1-p1

47. 2C-methyl-D-erythritol 2,4 cyclodiphosphate dehydratase (MECDPDH2)
   2-C-methyl-D-erythritol 2,4-cyclodiphosphate + Nicotinamide adenine dinucleotide - reduced -> 1-hydroxy-2-methyl-2-(E)-butenyl 4-diphosphate + H2O + Nicotinamide adenine dinucleotide  (cytoplasm)
   Genes: BMR1_03g01825-t32_1-p1

48. Thiazole phosphate synthesis (THZPSN)
   ATP + L-Cysteine + 1-deoxy-D-xylulose 5-phosphate + L-Tyrosine -> 4-Hydroxy-benzyl alcohol + 4-Methyl-5-(2-phosphoethyl)-thiazole + L-Alanine + AMP + CO2 + H2O + H+ + Diphosphate  (cytoplasm)
   Genes: (BMR1_02g03465-t32_1-p1 and BmR1_04g05155-t32_1-p1) or BMR1_02g03465-t32_1-p1 or BMR1_03g04230-t32_1-p1

49. Thiazole phosphate synthesis (THZPSN3)
   ATP + Dehydroglycine + 1-deoxy-D-xylulose 5-phosphate + H+ + IscS with bound sulfur + Nicotinamide adenine dinucleotide phosphate - reduced -> 4-Methyl-5-(2-phosphoethyl)-thiazole + AMP + CO2 + 2 H2O + IscS sulfur acceptor protein + Nicotinamide adenine dinucleotide phosphate + Diphosphate  (cytoplasm)
   Genes: BMR1_02g03465-t32_1-p1 or BMR1_03g04230-t32_1-p1

50. ISC Cysteine desulfuration (ICYSDS)
   L-Cysteine + IscS sulfur acceptor protein -> L-Alanine + IscS with bound sulfur  (cytoplasm)
   Genes: BMR1_03g04230-t32_1-p1

51. MoaD sulfuration (nadh, assumed) (MOADSUx)
   IscS with bound sulfur + MoaD Protein with bound AMP + Nicotinamide adenine dinucleotide - reduced -> AMP + IscS sulfur acceptor protein + MoaD Protein with thiocarboxylate + Nicotinamide adenine dinucleotide  (cytoplasm)
   Genes: BMR1_03g04230-t32_1-p1

52. ISC [2Fe-2S] Synthesis (I2FE2SS)
   Flavin adenine dinucleotide reduced + 2 Fe2+ + 2 IscS with bound sulfur + IscU scaffold protein -> Flavin adenine dinucleotide oxidized + 6 H+ + 2 IscS sulfur acceptor protein + IscU with bound [2Fe-2S] cluster  (cytoplasm)
   Genes: (BMR1_02g00446-t32_1-p1 and BMR1_03g04230-t32_1-p1) or BMR1_02g00446-t32_1-p1 or BMR1_03g04230-t32_1-p1

53. ISC [2Fe-2S] Synthesis II (I2FE2SS2)
   Flavin adenine dinucleotide reduced + 2 Fe2+ + 2 IscS with bound sulfur + IscU with bound [2Fe-2S] cluster -> Flavin adenine dinucleotide oxidized + 6 H+ + 2 IscS sulfur acceptor protein + IscU with two bound [2Fe-2S] clusters  (cytoplasm)
   Genes: (BMR1_02g00446-t32_1-p1 and BMR1_03g04230-t32_1-p1) or BMR1_02g00446-t32_1-p1 or BMR1_03g04230-t32_1-p1

54. ISC [4Fe-4S] Reduction (I4FE4SR)
   Flavin adenine dinucleotide reduced + 2 H+ + IscU with two bound [2Fe-2S] clusters -> Flavin adenine dinucleotide oxidized + IscU with bound [4Fe-4S] cluster  (cytoplasm)
   Genes: BMR1_02g00446-t32_1-p1

55. ISC [4Fe-4S] Transfer (I4FE4ST)
   4 H+ + IscU with bound [4Fe-4S] cluster -> [4Fe-4S] iron-sulfur cluster + IscU scaffold protein  (cytoplasm)
   Genes: (BMR1_02g00446-t32_1-p1 and BmR1_04g06260-t32_1-p1) or BMR1_02g00446-t32_1-p1 or BmR1_04g06260-t32_1-p1

56. ISC [2Fe-2S] regeneration (I2FE2SR)
   [2Fe-1S] desulfurated iron-sulfur cluster + IscS with bound sulfur + IscU scaffold protein -> 4 H+ + IscS sulfur acceptor protein + IscU with bound [2Fe-2S] cluster  (cytoplasm)
   Genes: (BMR1_02g00446-t32_1-p1 and BMR1_03g04230-t32_1-p1) or BMR1_02g00446-t32_1-p1 or BMR1_03g04230-t32_1-p1

57. ISC [2Fe-2S] Transfer (I2FE2ST)
   4 H+ + IscU with bound [2Fe-2S] cluster -> [2Fe-2S] iron-sulfur cluster + IscU scaffold protein  (cytoplasm)
   Genes: (BMR1_02g00446-t32_1-p1 and BmR1_04g06260-t32_1-p1) or BMR1_02g00446-t32_1-p1 or BmR1_04g06260-t32_1-p1

58. O-succinylbenzoate-CoA ligase (SUCBZL), EC 6.2.1.26
   ATP + Coenzyme A + O-Succinylbenzoate -> AMP + Diphosphate + O-Succinylbenzoyl-CoA  (cytoplasm)
   Genes: BMR1_01G02785-t32_1-p1 or BMR1_03g00530-t32_1-p1

59. S-adenosylmethione:2-demethylmenaquinone methyltransferase (AMMQT8_2)
   2-Demethylmenaquinone 8 + S-Adenosyl-L-methionine -> S-Adenosyl-L-homocysteine + H+ + Menaquinone 8  (cytoplasm)
   Genes: BmR1_04g06695-t32_1-p1

60. SUF [2Fe-2S] Synthesis II (S2FE2SS2)
   ATP + Flavin adenine dinucleotide reduced + 2 Fe2+ + H2O + SufBCD with bound [2Fe-2S] cluster + 2 SufSE with bound sulfur -> ADP + Flavin adenine dinucleotide oxidized + 7 H+ + Phosphate + SufBCD with two bound [2Fe-2S] clusters + 2 SufSE sulfur acceptor complex  (cytoplasm)
   Genes: BMR1_03g01415-t32_1-p1

61. SUF Cysteine desulfuration (SCYSDS)
   L-Cysteine + SufSE sulfur acceptor complex -> L-Alanine + SufSE with bound sulfur  (cytoplasm)
   Genes: BMR1_03g01415-t32_1-p1

62. SUF [2Fe-2S] regeneration (S2FE2SR)
   [2Fe-1S] desulfurated iron-sulfur cluster + ATP + H2O + SufBCD scaffold complex + SufSE with bound sulfur -> ADP + 5 H+ + Phosphate + SufBCD with bound [2Fe-2S] cluster + SufSE sulfur acceptor complex  (cytoplasm)
   Genes: BMR1_03g01415-t32_1-p1

63. SUF [2Fe-2S] Synthesis (S2FE2SS)
   ATP + Flavin adenine dinucleotide reduced + 2 Fe2+ + H2O + SufBCD scaffold complex + 2 SufSE with bound sulfur -> ADP + Flavin adenine dinucleotide oxidized + 7 H+ + Phosphate + SufBCD with bound [2Fe-2S] cluster + 2 SufSE sulfur acceptor complex  (cytoplasm)
   Genes: BMR1_03g01415-t32_1-p1